L-valine biosynthesis in an organism or community that the file does not name
Subsystem of GCA_025148125.1 (dienerlab/2026_strain_course), a genome-scale metabolic model of an organism or community that the file does not name. It holds 21 reactions and 6 genes.

1. L-Leucine:2-oxoglutarate aminotransferase (rxn00806_c0), EC 2.6.1.42
   2-Oxoglutarate + L-Leucine ⇌ L-Glutamate + 4MOP  (cytosol)
   Genes: CP102267_1_927

2. L-Valine:2-oxoglutarate aminotransferase (rxn00903_c0), EC 2.6.1.42
   2-Oxoglutarate + L-Valine ⇌ L-Glutamate + 3-Methyl-2-oxobutanoate  (cytosol)
   Genes: CP102267_1_927

3. L-Isoleucine:2-oxoglutarate aminotransferase (rxn01575_c0), EC 2.6.1.42
   2-Oxoglutarate + L-Isoleucine ⇌ L-Glutamate + 3MOP  (cytosol)
   Genes: CP102267_1_927

4. (R)-2,3-Dihydroxy-3-methylbutanoate:NADP+ oxidoreductase (isomerizing) (rxn15466_c0), EC 1.1.1.86
   NADP + (2R)-2,3-dihydroxy-3-methylbutanoate ⇌ H+ + NADPH + (2S)-2-hydroxy-2-methyl-3-oxobutanoate  (cytosol)
   Genes: CP102267_1_1363

5. (S)-2-Acetolactate pyruvate-lyase (carboxylating) (rxn15491_c0), EC 2.2.1.6
   TPP + (2S)-2-hydroxy-2-methyl-3-oxobutanoate ⇌ Pyruvate + 2-Hydroxyethyl-ThPP  (cytosol)
   Genes: CP102267_1_2260 or CP102267_1_3136 or CP102267_1_4113

6. pyruvate:pyruvate acetaldehydetransferase (decarboxylating) (rxn00003_c0), EC 2.2.1.6
   H+ + 2 Pyruvate → CO2 + ALCTT  (cytosol)
   Genes: CP102267_1_2260 or CP102267_1_3136 or CP102267_1_4113

7. 2-Acetolactate pyruvate-lyase (carboxylating) (rxn02185_c0), EC 2.2.1.6
   ALCTT + TPP ⇌ Pyruvate + 2-Hydroxyethyl-ThPP  (cytosol)
   Genes: CP102267_1_2260 or CP102267_1_3136 or CP102267_1_4113

8. pyruvate:thiamin diphosphate acetaldehydetransferase (decarboxylating) (rxn00011_c0), EC 2.2.1.6
   H+ + Pyruvate + TPP → CO2 + 2-Hydroxyethyl-ThPP  (cytosol)
   Genes: CP102267_1_2260 or CP102267_1_3136 or CP102267_1_4113

9. (S)-2-Aceto-2-hydroxybutanoate pyruvate-lyase (carboxylating) (rxn03194_c0), EC 2.2.1.6
   2-Hydroxyethyl-ThPP + 2-Oxobutyrate ⇌ TPP + 2-Aceto-2-hydroxybutanoate  (cytosol)
   Genes: CP102267_1_2260 or CP102267_1_3136 or CP102267_1_4113

10. (S)-2-Aceto-2-hydroxybutanoate:NADP+ oxidoreductase (isomerizing) (rxn03436_c0), EC 1.1.1.86
   2-Aceto-2-hydroxybutanoate ⇌ (R)-3-Hydroxy-3-methyl-2-oxopentanoate  (cytosol)
   Genes: CP102267_1_1363

11. (R)-2,3-Dihydroxy-3-methylpentanoate:NADP+ oxidoreductase (isomerizing) (rxn03435_c0), EC 1.1.1.86
   NADP + 2,3-Dihydroxy-3-methylvalerate ⇌ H+ + NADPH + (R)-3-Hydroxy-3-methyl-2-oxopentanoate  (cytosol)
   Genes: CP102267_1_1363

12. ketol-acid reductoisomerase (2-Acetolactate) (rxn08764_c0), EC 1.1.1.86
   H+ + NADPH + 2-Aceto-2-hydroxybutanoate ⇌ NADP + 2,3-Dihydroxy-3-methylvalerate  (cytosol)
   Genes: CP102267_1_1363

13. (R)-2,3-Dihydroxy-3-methylpentanoate hydro-lyase (rxn03437_c0), EC 4.2.1.9
   2,3-Dihydroxy-3-methylvalerate → H2O + 3MOP  (cytosol)
   Genes: CP102267_1_2261

14. dihydroxy-acid dehydratase (2,3-dihydroxy-3-methylpentanoate) (rxn09889_c0), EC 4.2.1.9
   2,3-Dihydroxy-3-methylvalerate → H2O + (R)-2-Oxo-3-methylpentanoate  (cytosol)
   Genes: CP102267_1_2261

15. pyruvate:2-oxobutanoate acetaldehydetransferase (decarboxylating) (rxn08043_c0), EC 2.2.1.6
   H+ + Pyruvate + 2-Oxobutyrate → CO2 + 2-Aceto-2-hydroxybutanoate  (cytosol)
   Genes: CP102267_1_2260 or CP102267_1_3136 or CP102267_1_4113

16. pyruvate:pyruvate acetaldehydetransferase (decarboxylating) (rxn15021_c0), EC 2.2.1.6
   H+ + 2 Pyruvate → CO2 + (2S)-2-hydroxy-2-methyl-3-oxobutanoate  (cytosol)
   Genes: CP102267_1_2260 or CP102267_1_3136 or CP102267_1_4113

17. (S)-2-Acetolactate methylmutase (rxn15511_c0), EC 1.1.1.86
   (2S)-2-hydroxy-2-methyl-3-oxobutanoate ⇌ 2-Oxo-3-hydroxyisovalerate  (cytosol)
   Genes: CP102267_1_1363

18. (R)-2,3-Dihydroxy-3-methylbutanoate:NADP+ oxidoreductase (isomerizing) (rxn03068_c0), EC 1.1.1.86
   NADP + 2,3-Dihydroxy-isovalerate ⇌ H+ + NADPH + 2-Oxo-3-hydroxyisovalerate  (cytosol)
   Genes: CP102267_1_1363

19. 2,3-Dihydroxy-3-methylbutanoate:NADP+ oxidoreductase (isomerizing) (rxn02186_c0), EC 1.1.1.86
   H+ + ALCTT + NADPH → NADP + 2,3-Dihydroxy-isovalerate  (cytosol)
   Genes: CP102267_1_1363

20. 2,3-Dihydroxy-3-methylbutanoate hydro-lyase (rxn00898_c0), EC 4.2.1.9
   2,3-Dihydroxy-isovalerate → H2O + 3-Methyl-2-oxobutanoate  (cytosol)
   Genes: CP102267_1_2261

21. (R)-2,3-Dihydroxy-3-methylbutanoate hydro-lyase (rxn15467_c0), EC 4.2.1.9
   (2R)-2,3-dihydroxy-3-methylbutanoate → H2O + 3-Methyl-2-oxobutanoate  (cytosol)
   Genes: CP102267_1_2261

Genes: CP102267_1_2260, CP102267_1_3136, CP102267_1_4113, CP102267_1_927, CP102267_1_2261, CP102267_1_1363